One subsystem of Lactobacillus animalis strain P38 (Tjmoutinho/Lactobacillus), a genome-scale metabolic model of Ligilactobacillus animalis: 11 reactions and 10 genes.
The model file names no subsystems; reactions are grouped by the subsystem or pathway that their identifiers have in BiGG, VMH, KEGG or MetaCyc, so a group may be only a fragment of its pathway.

1. ATP:alpha-D-glucose-1-phosphate adenylyltransferase, EC 2.7.7.27
   ATP + Glucose-1-phosphate <=> PPi + ADPglucose  (cytosol)
   Genes: 1605_._14_._peg_._622 and 1605_._14_._peg_._623

2. alpha,alpha-Trehalose:orthophosphate beta-D-glucosyltransferase, EC 2.4.1.64
   Phosphate + TRHL <=> D-Glucose + beta-D-Glucose 1-phosphate  (cytosol)
   Genes: 1605_._14_._peg_._1789

3. Maltose:phosphate 1-beta-D-glucosyltransferase, EC 2.4.1.8
   Phosphate + Maltose <=> D-Glucose + beta-D-Glucose 1-phosphate  (cytosol)
   Genes: 1605_._14_._peg_._1789

4. alpha,alpha-Trehalose-6-phosphate phosphoglucohydrolase, EC 3.2.1.122, 3.2.1.93
   H2O + Trehalose 6-phosphate <=> D-Glucose + D-glucose-6-phosphate  (cytosol)
   Genes: 1605_._14_._peg_._1599

5. Maltodextrin glucosidase (maltotriose), EC 2.4.1.8, 3.2.1.20
   H2O + Amylotriose <=> D-Glucose + Maltose  (cytosol)
   Genes: 1605_._14_._peg_._395

6. maltose glucohydrolase, EC 3.2.1.20
   H2O + Maltose => 2 D-Glucose  (cytosol)
   Genes: 1605_._14_._peg_._395

7. beta-D-Glucose 1-phosphate 1,6-phosphomutase, EC 5.4.2.6
   beta-D-Glucose 1-phosphate <=> beta-D-Glucose 6-phosphate  (cytosol)
   Genes: 1605_._14_._peg_._1788 or 1605_._14_._peg_._1788

8. cellobiose glucohydrolase, EC 3.2.1.21
   H2O + CELB => 2 beta-D-Glucose  (cytosol)
   Genes: 1605_._14_._peg_._1096 or 1605_._14_._peg_._139

9. 3-phospho-D-glyceroyl-phosphate:alpha-D-glucose-1-phosphate 6-phosphotransferase, EC 2.7.1.106
   H+ + Glucose-1-phosphate + 1,3-Bisphospho-D-glycerate <=> 3-Phosphoglycerate + alpha-D-glucose-1,6-biphosphate  (cytosol)
   Genes: 1605_._14_._peg_._1193

10. Maltose-6'-phosphate 6-phosphoglucohydrolase, EC 3.2.1.122
   H2O + maltose-6-phosphate => D-Glucose + D-glucose-6-phosphate  (cytosol)
   Genes: 1605_._14_._peg_._1816

11. cellobiose glucohydrolase, EC 3.2.1.21, 3.2.1.74
   H2O + CELB => 2 D-Glucose  (cytosol)
   Genes: 1605_._14_._peg_._1096 or 1605_._14_._peg_._139

Genes: 1605_._14_._peg_._395, 1605_._14_._peg_._622, 1605_._14_._peg_._623, 1605_._14_._peg_._1789, 1605_._14_._peg_._1096, 1605_._14_._peg_._139, 1605_._14_._peg_._1193, 1605_._14_._peg_._1788, 1605_._14_._peg_._1599, 1605_._14_._peg_._1816

Subsystem: Starch and sucrose metabolism